Thiamine metabolism in Hafnia paralvei (metagenomic species pangenome msp_1331)
Subsystem of Gut microbiome atlas model msp_1331, a genome-scale metabolic model of Hafnia paralvei (metagenomic species pangenome msp_1331). It holds 9 reactions.
The model file names no subsystems; reactions are grouped by the subsystem or pathway that their identifiers have in BiGG, VMH, KEGG or MetaCyc, so a group may be only a fragment of its pathway.

reaction | equation | compartment | EC | gene rule | PMID
ATP:4-amino-5-hydroxymethyl-2-methylpyrimidine 5-phosphotransferase | ATP + Toxopyrimidine → ADP + 4-Amino-5-phosphomethyl-2-methylpyrimidine | cytosol | 2.7.1.49 | - | -
ATP:4-amino-2-methyl-5-phosphomethylpyrimidine phosphotransferase | ATP + 4-Amino-5-phosphomethyl-2-methylpyrimidine ⇌ ADP + 4-Amino-2-methyl-5-diphosphomethylpyrimidine | cytosol | 2.7.4.7 | - | -
2-Methyl-4-amino-5-hydroxymethylpyrimidine-diphosphate:4-methyl-5- | H+ + 4-Methyl-5--2-phosphoethyl-thiazole + 4-Amino-2-methyl-5-diphosphomethylpyrimidine ⇌ PPi + Thiamine phosphate | cytosol | 2.5.1.3 | - | -
ATP:thiamin-phosphate phosphotransferase | ATP + Thiamine phosphate ⇌ ADP + TPP | cytosol | 2.7.4.16 | - | -
Thiamin diphosphate phosphohydrolase | H2O + TPP → Phosphate + H+ + Thiamine phosphate | cytosol | 3.6.1.15 | - | -
thiamin phosphatase, extracellular | H2O + Thiamine phosphate → Phosphate + H+ + Thiamin | cytosol | 3.1.3.-, 3.1.3.2 | - | -
ATP:4-methyl-5-(2-hydroxyethyl)-thiazole 2-phosphotransferase | ATP + 4-Methyl-5--2-hydroxyethyl-thiazole → ADP + 4-Methyl-5--2-phosphoethyl-thiazole | cytosol | 2.7.1.50 | - | -
1-Deoxy-D-xylulose-5-phosphate pyruvate-lyase (carboxylating) | Pyruvate + H+ + Glyceraldehyde3-phosphate → CO2 + 1-deoxy-D-xylulose5-phosphate | cytosol | 2.2.1.7 | - | -
L-cysteine:[ThiI] sulfurtransferase | L-Cysteine + C15811 ⇌ L-Alanine + C15812 | cytosol | 2.8.1.7 | - | -